# Sulfur metabolism - Campylobacter fetus subsp. venerealis 97/608
KEGG pathway cfx00920
Organism: Campylobacter fetus subsp. venerealis 97/608 (Prokaryotes > Bacteria > Campylobacterota > Campylobacter)
Projected from a reference pathway through KEGG orthologs, so not all of it need apply to this organism.
Class: Metabolism > Energy metabolism

Cysteine biosynthesis, serine => cysteine (module M00021, complete in this genome):
Step 1: L-Serine => O-Acetyl-L-serine. L-Serine + Acetyl-CoA <=> O-Acetyl-L-serine + CoA (R00586, EC 2.3.1.30). Catalysed by serine O-acetyltransferase: cysE (CFV97608_0959).
Step 2: O-Acetyl-L-serine + Hydrogen sulfide => L-Cysteine. O-Acetyl-L-serine + Hydrogen sulfide <=> L-Cysteine + Acetate (R00897, EC 2.5.1.47). Catalysed by cysteine synthase: cysK (CFV97608_0982).

Further reactions:
* Sulfate <=> Adenylyl sulfate. ATP + Sulfate <=> Diphosphate + Adenylyl sulfate (R00529, EC 2.7.7.4). Catalysed by sulfate adenylyltransferase: sat (CFV97608_0408).
* 3'-Phosphoadenylyl sulfate => Adenylyl sulfate. 3'-Phosphoadenylyl sulfate + H2O <=> Adenylyl sulfate + Orthophosphate (R00508, EC 3.1.3.7). Catalysed by 3'(2'), 5'-bisphosphate nucleotidase: cysQ (CFV97608_0182).
* L-Homoserine => O-Succinyl-L-homoserine. Succinyl-CoA + L-Homoserine <=> CoA + O-Succinyl-L-homoserine (R01777, EC 2.3.1.46). Catalysed by homoserine O-acetyltransferase/O-succinyltransferase: metX (CFV97608_0659).

Modules complete in this genome:
* Cysteine biosynthesis, serine => cysteine (M00021)
